SGB_006 (petemeng/metagenomics-best-practices): sucrose degradation VII (sucrose 3-dehydrogenase)
Organism: an organism or community that the file does not name
3 reactions.

1. ATP:D-fructose 6-phosphotransferase, EC 2.7.1.4
   ATP + D-Fructose => H+ + ADP + D-fructose-6-phosphate  (cytosol)

2. ATP:D-fructose 6-phosphotransferase, EC 2.7.1.4
   ATP + D-Fructose => H+ + ADP + 6-O-phosphonato-beta-D-fructofuranose  (cytosol)

3. ATP:D-fructose 6-phosphotransferase, EC 2.7.1.4
   ATP + FRUCTOSE => H+ + ADP + 6-O-phosphonato-beta-D-fructofuranose  (cytosol)